Two-component system - Pseudonocardia sp. EC080610-09
KEGG pathway pseq02020
Organism: Pseudonocardia sp. EC080610-09 (Prokaryotes > Bacteria > Actinomycetota > Pseudonocardia)
The steps and any description are KEGG's general ones. This genome's genes are matched to them by orthology.
Class: Environmental Information Processing > Signal transduction

Interactions and regulation (reference wiring, genes placed by orthology):
- Orthophosphate is linked to AD006_08615 [senX3] (relation type not given).
- AD006_08615 [senX3] activates AD006_08620 [regX3] by phosphorylation.
- AD006_08620 [regX3] induces expression of AD006_03355 [pstS] and AD006_08615 [senX3].
- Potassium cation activates AD006_26320 [kdpD].
- AD006_26320 [kdpD] activates AD006_26325 [kdpE] by phosphorylation.
- AD006_26325 [kdpE] induces expression of AD006_26305 [kdpA], AD006_26310 [kdpB] and AD006_26315 [kdpC].
- AD006_12280 [desK]/AD006_04565 [desK] activates AD006_12275 [desR]/AD006_04570 [desR] by phosphorylation.
- AD006_12060 [liaR] induces expression of AD006_12060 [liaR].
- AD006_02115 [mprB] activates AD006_02120 [mprA] by phosphorylation.
- AD006_02120 [mprA] induces expression of AD006_02110 [pepD]/AD006_27350 [pepD].
- CO is linked to AD006_12995 [devS] (relation type not given).
- AD006_12995 [devS] activates AD006_13000 [devR] by phosphorylation.
- Nitric oxide is linked to AD006_12995 [devS] (relation type not given).
- AD006_10415 [mtrB] activates AD006_10410 [mtrA]/AD006_03155 [mtrA] by phosphorylation.
- AD006_10410 [mtrA]/AD006_03155 [mtrA] induces expression of AD006_05555 [dnaA].
- AD006_26260 [glnD] activates AD006_26255 [glnB]/AD006_26265 [glnB].

Genes:
- AD006_02980: chemotaxis protein CheY [K07657]
- AD006_15895: alkaline phosphatase [K01113; EC 3.1.3.1]
- AD006_02775: alkaline phosphatase [K01113; EC 3.1.3.1]
- AD006_13110: alkaline phosphatase [K01113; EC 3.1.3.1]
- AD006_08615: histidine kinase [K07768; EC 2.7.13.3]
- AD006_08620: XRE family transcriptional regulator [K07776]
- AD006_03355: phosphate ABC transporter substrate-binding protein [K02040]
- AD006_01050: serine protease [K04771; EC 3.4.21.107]
- AD006_26155: RNA polymerase sigma70 [K02405]
- AD006_26320: histidine kinase [K07646; EC 2.7.13.3]
- AD006_26325: Fis family transcriptional regulator [K07667]
- AD006_26305: potassium-transporting ATPase subunit A [K01546]
- AD006_26310: potassium transporter KtrB [K01547; EC 7.2.2.6]
- AD006_26315: potassium ABC transporter ATPase [K01548]
- AD006_23850: tripartite tricarboxylate transporter TctA [K07793]
- AD006_23845: hypothetical protein [K07794]
- AD006_27305: C4-dicarboxylate ABC transporter substrate-binding protein [K07795]
- AD006_23840: tricarboxylic transport membrane protein [K07795]
- AD006_17060: cytochrome C oxidase [K02259; EC 1.17.99.9]
- AD006_02115: histidine kinase [K07653; EC 2.7.13.3]
- AD006_02120: transcriptional regulator [K07669]
- AD006_02110: hypothetical protein [K08372; EC 3.4.21.-]
- AD006_27350: peptidase S1 [K08372; EC 3.4.21.-]
- AD006_10415: histidine kinase [K07654; EC 2.7.13.3]
- AD006_10410: transcriptional regulator [K07670]
- AD006_03155: transcriptional regulator [K07670]
- AD006_05555: chromosomal replication initiation protein [K02313]
- AD006_03935: iron-binding protein [K11601]
- AD006_03930: ABC transporter [K11603; EC 7.2.2.5]
- AD006_03925: membrane protein [K11602]
- AD006_00350: citryl-CoA lyase [K01644; EC 4.1.3.34]
- AD006_19590: citryl-CoA lyase [K01644; EC 4.1.3.34]
- AD006_28135: citrate lyase [K01644; EC 4.1.3.34]
- AD006_00980: citrate (pro-3S)-lyase [K01644; EC 4.1.3.34]
- AD006_10610: malate dehydrogenase [K00027; EC 1.1.1.38]
- AD006_16500: malate dehydrogenase [K00027; EC 1.1.1.38]
- AD006_12280: histidine kinase [K07778; EC 2.7.13.3]
- AD006_04565: histidine kinase [K07778; EC 2.7.13.3]
- AD006_12275: LuxR family transcriptional regulator [K07693]
- AD006_04570: LuxR family transcriptional regulator [K07693]
- AD006_12060: hypothetical protein [K11618]
- AD006_12995: histidine kinase [K07682; EC 2.7.13.3]
- AD006_13000: LuxR family transcriptional regulator [K07695]
- AD006_02090: hypothetical protein [K02279]
- AD006_03615: hypothetical protein [K02283; EC 7.4.2.8]
- AD006_03620: hypothetical protein [K12510]
- AD006_26260: protein-PII uridylyltransferase [K00990; EC 2.7.7.59]
- AD006_26255: nitrogen regulatory protein P-II 1 [K04751]
- AD006_26265: nitrogen regulatory protein P-II 1 [K04751]
- AD006_23415: glutamine synthetase [K01915; EC 6.3.1.2]
- AD006_23465: glutamine synthetase [K01915; EC 6.3.1.2]
- AD006_01645: acetyl-CoA acetyltransferase [K00626; EC 2.3.1.9]
- AD006_11105: acetyl-CoA acetyltransferase [K00626; EC 2.3.1.9]
- AD006_06850: acetyl-CoA acetyltransferase [K00626; EC 2.3.1.9]
- AD006_02570: acetyl-CoA acetyltransferase [K00626; EC 2.3.1.9]
- AD006_07070: acetyl-CoA acetyltransferase [K00626; EC 2.3.1.9]
- AD006_31840: acetyl-CoA acetyltransferase [K00626; EC 2.3.1.9]
- AD006_31865: acetyl-CoA acetyltransferase [K00626; EC 2.3.1.9]
- AD006_04925: acetyl-CoA acetyltransferase [K00626; EC 2.3.1.9]
- AD006_31950: acetyl-CoA acetyltransferase [K00626; EC 2.3.1.9]
- AD006_32025: acetyl-CoA acetyltransferase [K00626; EC 2.3.1.9]
- AD006_10770: C4-dicarboxylate transporter [K11103]
- AD006_25845: sodium:dicarboxylate symporter [K11103]
- AD006_04515: chemotaxis protein CheR [K13924; EC 2.1.1.80, 3.1.1.61]
- AD006_04520: hypothetical protein [K03412; EC 3.1.1.61, 3.5.1.44]
- AD006_24475: hypothetical protein [K11689]
- AD006_28400: C4-dicarboxylate ABC transporter permease [K11690]
- AD006_28515: hypothetical protein [K11690]
- AD006_06465: Crp/Fnr family transcriptional regulator [K10914]
- AD006_25750: hypothetical protein [K10914]
- AD006_18880: glutaminase [K01425; EC 3.5.1.2]
- AD006_18885: glutaminase [K01425; EC 3.5.1.2]
- AD006_09225: histidine kinase [K15011; EC 2.7.13.3]
- AD006_20220: cytochrome BD ubiquinol oxidase subunit I [K00425; EC 7.1.1.7]
- AD006_12985: cytochrome BD ubiquinol oxidase subunit I [K00425; EC 7.1.1.7]
- AD006_20225: cytochrome C oxidase assembly protein [K00426; EC 7.1.1.7]
- AD006_12980: cytochrome C oxidase assembly protein [K00426; EC 7.1.1.7]
- AD006_22515: protein tyrosine phosphatase [K25307; EC 3.1.3.48]
- AD006_06180: UDP-N-acetylglucosamine 2-epimerase [K01791; EC 5.1.3.14]
